Smeli (Unsaif/metabolic_modelling_advancements): 4 hydroxyphenylacetate catabolism
Organism: Sinorhizobium meliloti 1021
7 reactions and 5 genes.
The model file names no subsystems; reactions are grouped by the subsystem or pathway that their identifiers have in BiGG, VMH, KEGG or MetaCyc, so a group may be only a fragment of its pathway.

- FADH2 + O2 + 4-Hydroxyphenylacetate → FAD + H2O + 3-4-Dihydroxyphenylacetate in the cytosol. 4 hydroxyphenylacetate 3 monooxygenase FADH2 (EC 1.14.14.9), encoded by NP_437627.1.
- O2 + 3-4-Dihydroxyphenylacetate → H+ + 2-Hydroxy-5-carboxymethylmuconate-Semialdehyde in the cytosol. 3 4 dihydroxyphenylacetate 2 3 dioxygenase (EC 1.13.11.15), no gene assigned.
- H2O + NAD+ + 2-Hydroxy-5-carboxymethylmuconate-Semialdehyde → 2 H+ + NADH + 5-Carboxymethyl-2-hydroxymuconate in the cytosol. 4 carboxy 2 hydroxymuconate 6 semialdehyde dehydrogenase (EC 1.2.1.60), encoded by NP_386318.1.
- H+ + NADH + O2 + 4-Hydroxyphenylacetate → H2O + NAD+ + 3-4-Dihydroxyphenylacetate in the cytosol. 4 hydroxyphenylacetate 3 monooxygenase nadh (EC 1.14.14.9), encoded by NP_437627.1.
- H+ + 5-Carboxy-2-oxohept-3-enedioate → CO2 + 2-Hydroxyhepta-2-4-dienedioate in the cytosol. 5 carboxy 2 oxohept 3 enedioate decarboxylation, encoded by NP_386016.1 or NP_437231.1.
- H2O + 2-Hydroxyhepta-2-4-dienedioate → 4-Hydroxy-2-ketopimelate in the cytosol. 2hh24dd hydratase, no gene assigned.
- 4-Hydroxy-2-ketopimelate → Pyruvate + Succinic semialdehyde in the cytosol. 4h2kpi Lyase (EC 4.1.2.52), encoded by NP_384122.1.

Genes: NP_384122.1, NP_437627.1, NP_386318.1, NP_386016.1, NP_437231.1